Beta-alanine metabolism in Escherichia coli KTE162
Subsystem of AGORA2 Escherichia coli KTE162, a genome-scale metabolic model of Escherichia coli KTE162, version 2.01. It holds 8 reactions and 18 genes.

reaction | equation | compartment | EC | gene rule | PMID
ABUTD: Aminobutyraldehyde Dehydrogenase | 4-Aminobutanal + Water + Nicotinamide adenine dinucleotide => 4-Aminobutanoate + 2 proton + Nicotinamide adenine dinucleotide - reduced | cytosol | 1.2.1.-, 1.2.1.19, 1.2.1.3 | (WP_001075677.1 or WP_000153502.1 or WP_000115931.1 or WP_000183978.1) or A31I_RS14785 or (WP_000799949.1 or WP_001289165.1 or A31I_RS04755) or A31I_RS14895 | -
ABUTR: 4-Aminobutyraldehyde:nad[c]+ oxidoreductase | 4-Aminobutanal + Water + Nicotinamide adenine dinucleotide phosphate <=> 4-Aminobutanoate + 2 proton + Nicotinamide adenine dinucleotide phosphate - reduced | cytosol | 1.2.1.3 | WP_000153502.1 or WP_001075677.1 or WP_000183978.1 or WP_000115931.1 | -
ASP1DC: Aspartate 1-Decarboxylase | L-aspartate + proton => beta-alanine + Carbon dioxide | cytosol | 4.1.1.11, 4.1.1.15 | 1182734.3.287.peg | -
BAMHH: beta-Alanyl-N(pai)-methyl-L-histidine hydrolase | Anserine + Water <=> 3-Methylhistidine + beta-alanine | cytosol | - | WP_000444561.1 | -
CEBALAOR: N-(D-1-carboxyethyl)-beta-alanine:NAD+ oxidoreductase(beta-alanine-forming) | beta-Alanopine + Water + Nicotinamide adenine dinucleotide <=> beta-alanine + proton + Nicotinamide adenine dinucleotide - reduced + Pyruvate | cytosol | - | A31I_RS22285 or WP_000624375.1 | -
NABALAAH: N-Acetyl-beta-alanine amidohydrolase | Water + N-Acetyl-beta-alanine <=> Acetate + beta-alanine | cytosol | - | A31I_RS18820 or WP_001296436.1 or WP_000271154.1 | -
BACOAAL: beta-Alanyl-CoA cmmonia-lyase | beta-Alanyl-CoA <=> proton + Ammonium + acryloyl-CoA(4-) | cytosol | - | A31I_RS01990 or WP_001230098.1 | -
BAMPPALDOX: Beta-Aminopropion Aldehyde:NAD+ Oxidoreductase | beta-Aminopropion aldehyde + Water + Nicotinamide adenine dinucleotide => beta-alanine + 2 proton + Nicotinamide adenine dinucleotide - reduced | cytosol | - | (WP_001075677.1 or WP_000153502.1 or WP_000115931.1 or WP_000183978.1) or A31I_RS14895 | -